AGORA2 Escherichia coli E128010, a genome-scale metabolic model of Escherichia coli E128010: subsystems with one or two reactions

Zeatin biosynthesis
1. 2-Isopentenyl-diphosphate:ATP delta2-isopentenyltransferase (2IPDPIPT)
   ATP + Dimethylallyl diphosphate + proton ⇌ Isopentenyladenosine-5-triphosphate + Diphosphate  (cytosol)
   Genes: WP_000764733.1 or ECE128010_RS20630
2. 2-Isopentenyl-diphosphate:ADP delta2-isopentenyltransferase (IPDPIPT)
   ADP + Dimethylallyl diphosphate + proton ⇌ Isopnetenyladenosine-5-diphosphate + Diphosphate  (cytosol)
   Genes: ECE128010_RS20630 or WP_000764733.1

Toluene degradation
1. (3S)-3-Hydroxyacyl-CoA:NAD+ oxidoreductase (3HACOAOR)
   (Hydroxymethylphenyl)succinyl-CoA + Nicotinamide adenine dinucleotide ⇌ Benzoylsuccinyl-CoA + proton + Nicotinamide adenine dinucleotide - reduced  (cytosol)
   Genes: ECE128010_RS12600 or ECE128010_RS17280
2. 4-Carboxymethyl-4-methylbut-2-en-1,4-olide methylmutase (CMMBMM)
   4-Methylmuconolactone ⇌ 3-Methylmuconolactone  (cytosol)
   Genes: WP_001295318.1

Carbon fixation pathways in prokaryotes
1. 3-Hydroxypropionyl-CoA hydro-lyase (3HPCOAHL)
   3-hydroxypropanoyl-CoA(4-) ⇌ Water + acryloyl-CoA(4-)  (cytosol)
   Genes: (ECE128010_RS17280 or ECE128010_RS12600) or (WP_001069467.1 or ECE128010_RS01670)

Glycine, serine and threonine metabolism
1. 2-Aminobut-2-enoate aminohydrolase (spontaneous) (ABAH)
   2-Aminobut-2-enoate + Water ⇌ 2-Oxobutanoate + Ammonium  (cytosol)
   Genes: ECE128010_RS01985

Atrazine degradation
1. biuret amidohydrolase (BUAMDH)
   Biuret + Water ⇌ Allophanate + Ammonium  (cytosol)
   Genes: ECE128010_RS20185 or WP_000114984.1
2. Biuret amidohydrolase (BURTADH)
   Biuret + Water + proton ⇌ Carbon dioxide + Ammonium + Urea  (cytosol)
   Genes: WP_000114984.1 or ECE128010_RS20185

Transport, extracellular
1. Benzamide diffusion extracellular to periplasm (BZAMtex)
   Benzamide [extracellular space] ⇌ Benzamide [periplasm]

C5-branched dibasic acid metabolism
1. (3S)-citryl-CoA oxaloacetate-lyase (acetyl-CoA-forming) (CCOAOAAL)
   (3S)-Citryl-CoA ⇌ Acetyl-CoA + proton + Oxaloacetate  (cytosol)
   Genes: WP_000478706.1 or ECE128010_RS23720

Oxidative phosphorylation
1. Cytochrome c peroxidase (CCP), EC 1.11.1.5
   2 Ferrocytochrome C + Hydrogen peroxide + 2 proton → 2 Ferricytochrome c + 2 Water  (cytosol)
   Genes: WP_000784821.1
2. Inorganic Diphosphatase (PPA), EC 3.6.1.1
   Water + Diphosphate → proton + 2 hydrogenphosphate  (cytosol)
   Genes: WP_000055072.1 or ECE128010_RS16275

Steroid metabolism
1. 3alpha,7alpha,24-trihydroxy-5beta-cholestanoyl-CoA oxidoreductase (NAD) (CE5166OR)
   25(S)-trihydroxycoprostanoyl-CoA + Nicotinamide adenine dinucleotide ⇌ 3a,7a-Dihydroxy-5b-24-oxocholestanoyl-CoA + proton + Nicotinamide adenine dinucleotide - reduced  (cytosol)
   Genes: ECE128010_RS12600 or ECE128010_RS17280
2. 11-Deoxycorticosterone ketol-isomerase (DOCTNKI)
   11-deoxycorticosterone ⇌ 20-Hydroxy-3-oxopregn-4-en-21-al  (cytosol)
   Genes: WP_000724173.1 or ECE128010_RS07450

Biosynthesis of siderophore group nonribosomal peptides
1. isochorismatase (ICHORT), EC 3.3.2.1
   Water + Isochorismate → 2,3-Dihydro-2,3-dihydroxybenzoate + Pyruvate  (cytosol)
   Genes: ECE128010_RS02785
2. 2,3-dihydro-2,3-dihydroxybenzoate dehydrogenase (DHBD), EC 1.3.1.28
   2,3-Dihydro-2,3-dihydroxybenzoate + Nicotinamide adenine dinucleotide ⇌ 2,3-Dihydroxybenzoate + proton + Nicotinamide adenine dinucleotide - reduced  (cytosol)
   Genes: ECE128010_RS02790

Polyketide sugar unit biosynthesis
1. CDP-4-dehydro-3,6-dideoxy-D-glucose:NAD+ 3-oxydoreductase (DHDDOGOR)
   CDP-4-dehydro-3-6-dideoxy-D-glucose + Water + Nicotinamide adenine dinucleotide ⇌ CDP-4-dehydro-6-deoxy-D-glucose + proton + Nicotinamide adenine dinucleotide - reduced  (cytosol)
   Genes: WP_000643342.1
2. CDP-4-dehydro-3,6-dideoxy-D-glucose:NADP+ 3-oxydoreductase (DHDGOR)
   CDP-4-dehydro-3-6-dideoxy-D-glucose + Water + Nicotinamide adenine dinucleotide phosphate ⇌ CDP-4-dehydro-6-deoxy-D-glucose + proton + Nicotinamide adenine dinucleotide phosphate - reduced  (cytosol)
   Genes: WP_000643342.1

Nicotine degradation
1. 2,3-Dimethylmalate pyruvate-lyase (DMMPL)
   2,3-Dimethylmalate ⇌ Propionate + Pyruvate  (cytosol)
   Genes: WP_000639994.1

Primary amine metabolism
1. NADH:trimethylamine-N-oxide oxidoreductase, irreversible (FTMAORi)
   Flavin adenine dinucleotide oxidized + Water + trimethylamine → Flavin adenine dinucleotide reduced + proton + Trimethylamine N-oxide  (cytosol)
   Genes: ECE128010_RS01770 or ECE128010_RS00060
2. NADH:trimethylamine-N-oxide oxidorductase, irreversible (NTMAORi)
   2 proton + Nicotinamide adenine dinucleotide - reduced + Trimethylamine N-oxide → Water + Nicotinamide adenine dinucleotide + trimethylamine  (cytosol)
   Genes: ECE128010_RS01770 or ECE128010_RS00060

Diterpenoid biosynthesis
1. (Gibberellin-9),2-oxoglutarate:oxygen oxidoreductase (3beta-hydroxylating) (G92OGLUOR)
   2-Oxoglutarate + Gibberellin A9 + O2 ⇌ Carbon dioxide + Gibberellin A4 + Succinate  (cytosol)
   Genes: WP_000318085.1
2. (Gibberellin-20),2-oxoglutarate:oxygen oxidoreductase (3beta-hydroxylating) (GOGOR)
   2-Oxoglutarate + Gibberellin 20 + O2 → Carbon dioxide + Gibberellin 1 + Succinate  (cytosol)
   Genes: WP_000318085.1

Heparan sulfate degradation
1. B-galactosidase (Lactulose) (GALASE_LACTL)
   Water + Lactulose → D-Fructose + D-Galactose  (cytosol)
   Genes: 670894.3.3305_12.peg or 670894.3.737_12.peg

tRNA Charging
1. glutamyl-tRNA reductase (GLUTRR), EC 1.2.1.70
   L-Glutamyl-tRNA(Glu) + proton + Nicotinamide adenine dinucleotide phosphate - reduced → L-Glutamate 1-semialdehyde + Nicotinamide adenine dinucleotide phosphate + tRNA (Glu)  (cytosol)
   Genes: ECE128010_RS17600 or WP_000173200.1
2. Glutamyl-tRNA synthetase (GLUTRS), EC 6.1.1.17
   ATP + L-glutamate + tRNA (Glu) → AMP + L-Glutamyl-tRNA(Glu) + Diphosphate  (cytosol)
   Genes: ECE128010_RS05160

Glycosphingolipid metabolism
1. Beta-Galactosidase (HMR_0819), EC 3.2.1.23
   gibberellin A1(1-) + Water → GA2 + D-Galactose  (cytosol)
   Genes: ECE128010_RS09360

Arachidonic acid metabolism
1. Glutathione Peroxidase (HMR_0960), EC 1.11.1.9
   5(S)-HPETE(1-) + 2 Reduced glutathione → 5(S)-HETE + Oxidized glutathione + Water  (cytosol)
   Genes: ECE128010_RS23040 or WP_001154187.1

Bile acid synthesis
1. Propanoyl Coenzyme A C-Acyltransferase cytosolic (HMR_1710c)
   3a,7a-Dihydroxy-5b-24-oxocholestanoyl-CoA + Coenzyme A → chenodeoxycholoyl coenzyme a + Propanoyl-CoA  (cytosol)
   Genes: WP_001342766.1 or ECE128010_RS09350
2. Alcohol Dehydrogenase Bile Acid Biosynthesis (r0739)
   Nicotinamide adenine dinucleotide + 5beta-cholestane-3alpha,7alpha,26-triol ⇌ proton + Nicotinamide adenine dinucleotide - reduced + 3alpha,7alpha-dihydroxy-5beta-cholestan-26-al  (cytosol)
   Genes: ECE128010_RS17775 or WP_001306295.1 or ECE128010_RS16115 or ECE128010_RS10685 or ECE128010_RS10215 or WP_000737339.1

Taurine and hypotaurine metabolism
1. 3-Sulfoalanine Carboxy-Lyase (LCYSTCBOXL), EC 4.1.1.15, 4.1.1.29
   L-cysteate(1-) + proton → Carbon dioxide + Taurine  (cytosol)
   Genes: WP_000978617.1 or WP_001295380.1
2. L-arginine:taurine amidinotransferase (TAUAT)
   L-arginine + Taurine ⇌ Ornithine + Taurocyamine  (cytosol)
   Genes: ECE128010_RS13105 or ECE128010_RS21705 or ECE128010_RS06275 or ECE128010_RS04905

Histone phosphorylation
1. [Protein]-L-serine epimerase (LSERE)
   Protein serine ⇌ [Protein]-D-serine  (cytosol)
   Genes: ECE128010_RS13215 or WP_000201827.1
2. ATP:protein-L-histidine N(pi)-phosphotransferase (PHPT)
   ATP + Protein histidine → ADP + proton + Protein N-pros-phosphohistidine  (cytosol)
   Genes: ECE128010_RS14610 or ECE128010_RS20950 or WP_000095707.1

Limonene and pinene degradation
1. cis-2-Methyl-5-isopropylhexa-2,5-dienal dehydrogenase (MIPHDDH)
   cis-2-Methyl-5-isopropylhexa-2,5-dienal + Water + Nicotinamide adenine dinucleotide ⇌ cis-2-Methyl-5-isopropylhexa-2,5-dienoic acid + 2 proton + Nicotinamide adenine dinucleotide - reduced  (cytosol)
   Genes: ECE128010_RS19495 or WP_000799956.1 or WP_001289165.1
2. trans-2-Methyl-5-isopropylhexa-2,5-dienal dehydrogenase (TMIPHDH)
   Water + Nicotinamide adenine dinucleotide + trans-2-Methyl-5-isopropylhexa-2,5-dienal ⇌ 2 proton + Nicotinamide adenine dinucleotide - reduced + trans-2-Methyl-5-isopropylhexa-2,5-dienoic acid  (cytosol)
   Genes: WP_000799956.1 or ECE128010_RS19495 or WP_001289165.1

Naphthalene degradation
1. Spore photoproduct lyase (EC 4.1.99.-) (NP2MSUCCS)
   2-Methylnaphthalene + Fumarate → Naphthyl-2-methyl-succinic acid  (cytosol)
   Genes: WP_001076997.1
2. Acetyl-CoA:acetoacetyl-CoA transferase, alpha subunit (EC 2.8.3.8) (SNCOAT), EC 2.8.3.-
   Naphthyl-2-methyl-succinic acid + Succinyl-CoA ⇌ Naphthyl-2-methyl-succinyl-CoA + Succinate  (cytosol)
   Genes: ECE128010_RS22965 and ECE128010_RS22965

D-Arginine and D-ornithine metabolism
1. Ornithine racemase (ORNR)
   Ornithine ⇌ D-ornithinium(1+)  (cytosol)
   Genes: ECE128010_RS17280 or ECE128010_RS12600

Cyanoamino acid metabolism
1. (Z)-phenylacetaldehyde-oxime hydro-lyase (PACALDOHL)
   (Z)-Phenylacetaldehyde oxime ⇌ Benzyl cyanide + Water  (cytosol)
   Genes: ECE128010_RS17110 or WP_000197840.1 or WP_001147310.1 or ECE128010_RS17500

CoA catabolism
1. (R)-Pantetheine Amidohydrolase (PNTEH), EC 3.5.1.92
   Water + pantetheine → cysteaminium + (R)-Pantothenate  (cytosol)
   Genes: WP_000368492.1 or ECE128010_RS01185
2. ATP:Pantothenate 4-Phosphotransferase (r0679), EC 2.7.1.33
   N-[(R)-pantothenoyl]-L-cysteinate + ATP ⇌ N-((R)-4-Phosphopantothenoyl)-L-cysteine + ADP + proton  (cytosol)
   Genes: ECE128010_RS13235

Lipoate metabolism
1. RE1944 (RE1944C), EC 2.3.1.65
   ATP + Lipoate ⇌ lipoyl-AMP(1-) + Diphosphate  (cytosol)
   Genes: ECE128010_RS21825 or ECE128010_RS21820

Carbon fixation in photosynthetic organisms
1. Sedoheptulose 1,7-bisphosphate 1-phosphohydrolase (S17BPH)
   Water + Sedoheptulose 1,7-bisphosphate → hydrogenphosphate + Sedoheptulose 7-phosphate  (cytosol)
   Genes: ECE128010_RS15820

Isoquinoline alkaloid biosynthesis
1. S-Adenosyl-L-methionine:unsaturated-phospholipid methyltransferase (SALMMT)
   S-Adenosyl-L-methionine + Phospholipid olefinic fatty acid ⇌ S-Adenosyl-L-homocysteine + proton + Phospholipid methylene fatty acid  (cytosol)
   Genes: ECE128010_RS12550

Selenoamino acid metabolism
1. Selenophosphate Synthase (SELNPS), EC 2.7.9.3
   ATP + Water + Selenide → AMP + hydrogenphosphate + Selenophosphate  (cytosol)
   Genes: (ECE128010_RS01285 or WP_024184586.1) or (WP_001299203.1 or WP_000371928.1)